L-arginine biosynthesis II (acetyl cycle) in an organism or community that the file does not name
Subsystem of GCA_003269275.1 (dienerlab/2026_strain_course), a genome-scale metabolic model of an organism or community that the file does not name. It holds 10 reactions and 9 genes.

- H2O + 2 ATP + L-Glutamine + H2CO3 → Phosphate + 2 H+ + 2 ADP + L-Glutamate + Carbamoylphosphate in the cytosol. hydrogen-carbonate:L-glutamine amido-ligase (ADP-forming, carbamate-phosphorylating) (EC 6.3.5.5), encoded by QLTS01000004_1_68 and QLTS01000004_1_69.
- L-Glutamate + Acetyl-CoA → H+ + CoA + N-Acetyl-L-glutamate in the cytosol. Acetyl-CoA:L-glutamate N-acetyltransferase (EC 2.3.1.1), encoded by QLTS01000006_1_72 or QLTS01000006_1_77.
- ATP + N-Acetyl-L-glutamate ⇌ ADP + n-acetylglutamyl-phosphate in the cytosol. ATP:N-acetyl-L-glutamate 5-phosphotransferase (EC 2.7.2.8), encoded by QLTS01000006_1_73.
- Phosphate + NADP + 2-Acetamido-5-oxopentanoate ⇌ H+ + NADPH + n-acetylglutamyl-phosphate in the cytosol. N-acetyl-L-glutamate-5-semialdehyde:NADP+ 5-oxidoreductase (phosphrylating) (EC 1.2.1.38), encoded by QLTS01000006_1_71.
- L-Glutamate + N-Acetylornithine → N-Acetyl-L-glutamate + Ornithine in the cytosol. N2-Acetyl-L-ornithine:L-glutamate N-acetyltransferase (EC 2.3.1.35), encoded by QLTS01000006_1_72.
- Carbamoylphosphate + Ornithine → Phosphate + H+ + Citrulline in the cytosol. Carbamoyl-phosphate:L-ornithine carbamoyltransferase (EC 2.1.3.3), encoded by QLTS01000006_1_75.
- ATP + L-Aspartate + Citrulline → PPi + 2 H+ + AMP + L-Argininosuccinate in the cytosol. L-Citrulline:L-aspartate ligase (AMP-forming) (EC 6.3.4.5), encoded by QLTS01000006_1_76.
- L-Argininosuccinate ⇌ Fumarate + L-Arginine in the cytosol. 2-(Nomega-L-arginino)succinate arginine-lyase (fumarate-forming) (EC 4.3.2.1), encoded by QLTS01000006_1_77.
- 2-Oxoglutarate + N-Acetylornithine ⇌ L-Glutamate + 2-Acetamido-5-oxopentanoate in the cytosol. N2-Acetyl-L-ornithine:2-oxoglutarate aminotransferase (EC 2.6.1.11), encoded by QLTS01000006_1_74.
- NH3 + 2 ATP + H2CO3 → Phosphate + 2 H+ + 2 ADP + Carbamoylphosphate in the cytosol. rxn07456 (EC 6.3.5.5), encoded by QLTS01000004_1_68 and QLTS01000004_1_69.

Genes: QLTS01000006_1_72, QLTS01000006_1_77, QLTS01000004_1_68, QLTS01000004_1_69, QLTS01000006_1_75, QLTS01000006_1_76, QLTS01000006_1_74, QLTS01000006_1_73, QLTS01000006_1_71